AGORA2 Salmonella enterica subsp enterica serovar Newport str CVM 35202: Thiamine metabolism
Organism: Salmonella enterica subsp enterica serovar Newport str CVM 35202
14 reactions and 20 genes.

reaction | equation | compartment | EC | gene rule | PMID
4-amino-5-hydroxymethyl-2-methylpyrimidine synthetase | 5-amino-1-(5-phospho-D-ribosyl)imidazole + H2O => 4-Amino-5-hydroxymethyl-2-methylpyrimidine + glycolaldehyde + 0.5 O2 + phosphate | cytosol | - | SEEN202_RS34200 | -
hydroxymethylpyrimidine kinase (ATP) | 4-Amino-5-hydroxymethyl-2-methylpyrimidine + ATP => 4-Amino-2-methyl-5-phosphomethylpyrimidine + ADP + H+ | cytosol | 2.7.1.49 | SEEN202_RS39905 | -
phosphomethylpyrimidine kinase | 4-Amino-2-methyl-5-phosphomethylpyrimidine + ATP => 2-Methyl-4-amino-5-hydroxymethylpyrimidine diphosphate + ADP | cytosol | 2.7.4.7 | 796734.3.3041_18.peg | -
thiamine-phosphate diphosphorylase | 2-Methyl-4-amino-5-hydroxymethylpyrimidine diphosphate + 4-Methyl-5-(2-phosphoethyl)-thiazole + H+ => Diphosphate + Thiamin monophosphate | cytosol | 2.5.1.3 | SEEN202_RS34205 | -
thiamine-phosphate kinase | ATP + Thiamin monophosphate => ADP + Thiamine diphosphate | cytosol | 2.7.4.16 | WP_000742083.1 or SEEN202_RS46545 | -
Thiamine-phosphate diphosphorylase | 2-Methyl-4-amino-5-hydroxymethylpyrimidine diphosphate + 4-Methyl-5-[2-(phosphonooxy)ethyl]-1,3-thiazole-2-carboxylate + 2 H+ <=> CO2 + Diphosphate + Thiamin monophosphate | cytosol | - | 796734.3.1821_5.peg | -
4-amino-2-methyl-5-phosphomethylpyrimidine synthetase | 5-amino-1-(5-phospho-D-ribosyl)imidazole + H2O + NAD+ => 4-Amino-2-methyl-5-phosphomethylpyrimidine + 2 Formate + 3 H+ + NADH | cytosol | - | - | -
4-amino-2-methyl-5-phosphomethylpyrimidine synthetase | 5-amino-1-(5-phospho-D-ribosyl)imidazole + S-Adenosyl-L-methionine => 4-Amino-2-methyl-5-phosphomethylpyrimidine + carbon monoxide + 5-Deoxyadenosine + Formate + 2 H+ + L-methionine | cytosol | - | 796734.3.1820_16.peg | -
tRNA uracil 4-sulfurtransferase | Adenylyl-[ThiS protein] + S-sulfanylcysteine-[IscS protein] + NADPH <=> AMP + HS-[IscS protein] + NADP+ + Thiocarboxy-[ThiS protein] | cytosol | - | 796734.3.4463_21.peg | -
Thiazole synthase | 1-deoxy-D-xylulose 5-phosphate + Iminoglycine + Thiocarboxy-[ThiS protein] <=> 2-[(2R,5Z)-2-Carboxy-4-methylthiazol-5(2H)-ylidene]ethyl phosphate + 2 H2O + H+ + [ThiS protein] | cytosol | - | 796734.3.1824.peg | -
thiazole phosphate synthesis | ATP + L-cysteine + 1-deoxy-D-xylulose 5-phosphate + L-tyrosine => 4-Hydroxy-benzyl alcohol + 4-Methyl-5-(2-phosphoethyl)-thiazole + L-alanine + AMP + CO2 + H2O + H+ + Diphosphate | cytosol | - | unknown genes and SEEN202_RS34210 and (WP_001166847.1 or SEEN202_RS34215) and SEEN202_RS34220 | -
thiamine kinase | ATP + Thiamin => ADP + H+ + Thiamin monophosphate | cytosol | 2.7.1.89 | WP_001257342.1 or SEEN202_RS35640 | -
thiaminase | H2O + Thiamin => 4-Amino-5-hydroxymethyl-2-methylpyrimidine + 4-Methyl-5-(2-hydroxyethyl)-thiazole + H+ | cytosol | 3.5.99.2 | WP_001237059.1 or SEEN202_RS28640 | -
hydroxyethylthiazole kinase | 4-Methyl-5-(2-hydroxyethyl)-thiazole + ATP => 4-Methyl-5-(2-phosphoethyl)-thiazole + ADP + H+ | cytosol | 2.7.1.50 | SEEN202_RS39900 or WP_001182166.1 | -

Genes: SEEN202_RS34200, 796734.3.1820_16.peg, 796734.3.1824.peg, SEEN202_RS39900, WP_001182166.1, SEEN202_RS39905, 796734.3.3041_18.peg, 796734.3.4463_21.peg, SEEN202_RS34210, WP_001166847.1, SEEN202_RS34215, SEEN202_RS34220, WP_001257342.1, SEEN202_RS35640, WP_001237059.1, SEEN202_RS28640, WP_000742083.1, SEEN202_RS46545, SEEN202_RS34205, 796734.3.1821_5.peg